A KEGG organism pathway
Organism: Novosphingobium sp. ES2-1 (Prokaryotes > Bacteria > Alphaproteobacteria > Novosphingobium)
Projected from a reference pathway through KEGG orthologs, so not all of it need apply to this organism.
Only part of this genome's gene assignments is listed here.

[Reaction sequence 1]
1. Palmitoyl-CoA => trans-Hexadec-2-enoyl-CoA. Palmitoyl-CoA + FAD <=> trans-Hexadec-2-enoyl-CoA + FADH2 (R01279, EC 1.3.8.7, 1.3.8.8). Catalysed by acyl-CoA dehydrogenase: IM701_03650, IM701_05050, IM701_09250, IM701_11930, IM701_14010; long-chain-acyl-CoA dehydrogenase: IM701_15270.
2. trans-Hexadec-2-enoyl-CoA <=> (S)-3-Hydroxyhexadecanoyl-CoA. (S)-3-Hydroxyhexadecanoyl-CoA <=> trans-Hexadec-2-enoyl-CoA + H2O (R04738, EC 4.2.1.17). Catalysed by enoyl-CoA hydratase: IM701_12155.
3. (S)-3-Hydroxyhexadecanoyl-CoA <=> 3-Oxopalmitoyl-CoA. (S)-3-Hydroxyhexadecanoyl-CoA + NAD+ <=> 3-Oxopalmitoyl-CoA + NADH + H+ (R04737, EC 1.1.1.35). Catalysed by 3-hydroxyacyl-CoA dehydrogenase: IM701_12110.
4. 3-Oxopalmitoyl-CoA <=> Tetradecanoyl-CoA + Acetyl-CoA. Tetradecanoyl-CoA + Acetyl-CoA <=> CoA + 3-Oxopalmitoyl-CoA (R03991, EC 2.3.1.16). Catalysed by acetyl-CoA acyltransferase: IM701_04010, IM701_12120, IM701_15485, IM701_15525, IM701_20405, IM701_20440.
5. Tetradecanoyl-CoA => trans-Tetradec-2-enoyl-CoA. Tetradecanoyl-CoA + FAD <=> trans-Tetradec-2-enoyl-CoA + FADH2 (R03990, EC 1.3.8.7, 1.3.8.8). Catalysed by acyl-CoA dehydrogenase: IM701_03650, IM701_05050, IM701_09250, IM701_11930, IM701_14010; long-chain-acyl-CoA dehydrogenase: IM701_15270.
6. trans-Tetradec-2-enoyl-CoA <=> (S)-3-Hydroxytetradecanoyl-CoA. (S)-3-Hydroxytetradecanoyl-CoA <=> trans-Tetradec-2-enoyl-CoA + H2O (R04740, EC 4.2.1.17). Catalysed by enoyl-CoA hydratase: IM701_12155.
7. (S)-3-Hydroxytetradecanoyl-CoA <=> 3-Oxotetradecanoyl-CoA. (S)-3-Hydroxytetradecanoyl-CoA + NAD+ <=> 3-Oxotetradecanoyl-CoA + NADH (R04739, EC 1.1.1.35). Catalysed by 3-hydroxyacyl-CoA dehydrogenase: IM701_12110.
8. 3-Oxotetradecanoyl-CoA <=> Lauroyl-CoA + Acetyl-CoA. Lauroyl-CoA + Acetyl-CoA <=> CoA + 3-Oxotetradecanoyl-CoA (R03858, EC 2.3.1.16). Catalysed by acetyl-CoA acyltransferase: IM701_04010, IM701_12120, IM701_15485, IM701_15525, IM701_20405, IM701_20440.
9. Lauroyl-CoA => 2-trans-Dodecenoyl-CoA. Lauroyl-CoA + FAD <=> 2-trans-Dodecenoyl-CoA + FADH2 (R03857, EC 1.3.8.7, 1.3.8.8). Catalysed by acyl-CoA dehydrogenase: IM701_03650, IM701_05050, IM701_09250, IM701_11930, IM701_14010; long-chain-acyl-CoA dehydrogenase: IM701_15270.
10. 2-trans-Dodecenoyl-CoA <=> (S)-3-Hydroxydodecanoyl-CoA. (S)-3-Hydroxydodecanoyl-CoA <=> 2-trans-Dodecenoyl-CoA + H2O (R04170, EC 4.2.1.17). Catalysed by enoyl-CoA hydratase: IM701_12155.
11. (S)-3-Hydroxydodecanoyl-CoA <=> 3-Oxododecanoyl-CoA. (S)-3-Hydroxydodecanoyl-CoA + NAD+ <=> 3-Oxododecanoyl-CoA + NADH + H+ (R04741, EC 1.1.1.35). Catalysed by 3-hydroxyacyl-CoA dehydrogenase: IM701_12110.
12. 3-Oxododecanoyl-CoA <=> Decanoyl-CoA + Acetyl-CoA. Decanoyl-CoA + Acetyl-CoA <=> CoA + 3-Oxododecanoyl-CoA (R04742, EC 2.3.1.16). Catalysed by acetyl-CoA acyltransferase: IM701_04010, IM701_12120, IM701_15485, IM701_15525, IM701_20405, IM701_20440.
13. Decanoyl-CoA => trans-Dec-2-enoyl-CoA. Decanoyl-CoA + FAD <=> trans-Dec-2-enoyl-CoA + FADH2 (R04754, EC 1.3.8.7, 1.3.8.8). Catalysed by acyl-CoA dehydrogenase: IM701_03650, IM701_05050, IM701_09250, IM701_11930, IM701_14010; long-chain-acyl-CoA dehydrogenase: IM701_15270.
14. trans-Dec-2-enoyl-CoA <=> (S)-Hydroxydecanoyl-CoA. (S)-Hydroxydecanoyl-CoA <=> trans-Dec-2-enoyl-CoA + H2O (R04744, EC 4.2.1.17). Catalysed by enoyl-CoA hydratase: IM701_12155.
15. (S)-Hydroxydecanoyl-CoA <=> 3-Oxodecanoyl-CoA. (S)-Hydroxydecanoyl-CoA + NAD+ <=> 3-Oxodecanoyl-CoA + NADH + H+ (R04743, EC 1.1.1.35). Catalysed by 3-hydroxyacyl-CoA dehydrogenase: IM701_12110.
16. 3-Oxodecanoyl-CoA <=> Octanoyl-CoA + Acetyl-CoA. Octanoyl-CoA + Acetyl-CoA <=> CoA + 3-Oxodecanoyl-CoA (R03778, EC 2.3.1.16). Catalysed by acetyl-CoA acyltransferase: IM701_04010, IM701_12120, IM701_15485, IM701_15525, IM701_20405, IM701_20440.
17. Octanoyl-CoA => trans-Oct-2-enoyl-CoA. Octanoyl-CoA + FAD <=> trans-Oct-2-enoyl-CoA + FADH2 (R03777, EC 1.3.8.7, 1.3.8.8). Catalysed by acyl-CoA dehydrogenase: IM701_03650, IM701_05050, IM701_09250, IM701_11930, IM701_14010; long-chain-acyl-CoA dehydrogenase: IM701_15270.
18. trans-Oct-2-enoyl-CoA <=> (S)-3-Hydroxyoctanoyl-CoA. (S)-3-Hydroxyoctanoyl-CoA <=> trans-Oct-2-enoyl-CoA + H2O (R04746, EC 4.2.1.17). Catalysed by enoyl-CoA hydratase: IM701_12155.
19. (S)-3-Hydroxyoctanoyl-CoA <=> 3-Oxooctanoyl-CoA. (S)-3-Hydroxyoctanoyl-CoA + NAD+ <=> 3-Oxooctanoyl-CoA + NADH + H+ (R04745, EC 1.1.1.35). Catalysed by 3-hydroxyacyl-CoA dehydrogenase: IM701_12110.
20. 3-Oxooctanoyl-CoA <=> Hexanoyl-CoA + Acetyl-CoA. Hexanoyl-CoA + Acetyl-CoA <=> CoA + 3-Oxooctanoyl-CoA (R04747, EC 2.3.1.16). Catalysed by acetyl-CoA acyltransferase: IM701_04010, IM701_12120, IM701_15485, IM701_15525, IM701_20405, IM701_20440.
21. Hexanoyl-CoA => trans-Hex-2-enoyl-CoA. Hexanoyl-CoA + FAD <=> trans-Hex-2-enoyl-CoA + FADH2 (R04751, EC 1.3.8.7, 1.3.8.8). Catalysed by acyl-CoA dehydrogenase: IM701_03650, IM701_05050, IM701_09250, IM701_11930, IM701_14010; long-chain-acyl-CoA dehydrogenase: IM701_15270.
22. trans-Hex-2-enoyl-CoA <=> (S)-Hydroxyhexanoyl-CoA. (S)-Hydroxyhexanoyl-CoA <=> trans-Hex-2-enoyl-CoA + H2O (R04749, EC 4.2.1.17). Catalysed by enoyl-CoA hydratase: IM701_12155.
23. (S)-Hydroxyhexanoyl-CoA <=> 3-Oxohexanoyl-CoA. (S)-Hydroxyhexanoyl-CoA + NAD+ <=> 3-Oxohexanoyl-CoA + NADH + H+ (R04748, EC 1.1.1.35). Catalysed by 3-hydroxyacyl-CoA dehydrogenase: IM701_12110.
24. 3-Oxohexanoyl-CoA <=> Butanoyl-CoA + Acetyl-CoA. Acetyl-CoA + Butanoyl-CoA <=> CoA + 3-Oxohexanoyl-CoA (R01177, EC 2.3.1.16, 2.3.1.9). Catalysed by acetyl-CoA C-acetyltransferase: IM701_05075, IM701_05700, IM701_05915, IM701_11935, IM701_12425, IM701_20360; acetyl-CoA acyltransferase: IM701_04010, IM701_12120, IM701_15485, IM701_15525, IM701_20405, IM701_20440.
25. Butanoyl-CoA => Crotonoyl-CoA. Butanoyl-CoA + FAD <=> FADH2 + Crotonoyl-CoA (R01175, EC 1.3.8.7). Catalysed by acyl-CoA dehydrogenase: IM701_03650, IM701_05050, IM701_09250, IM701_11930, IM701_14010.
26. Crotonoyl-CoA <=> (S)-3-Hydroxybutanoyl-CoA. (S)-3-Hydroxybutanoyl-CoA <=> Crotonoyl-CoA + H2O (R03026, EC 4.2.1.17). Catalysed by enoyl-CoA hydratase: IM701_12155.
27. (S)-3-Hydroxybutanoyl-CoA <=> Acetoacetyl-CoA. (S)-3-Hydroxybutanoyl-CoA + NAD+ <=> Acetoacetyl-CoA + NADH + H+ (R01975, EC 1.1.1.35). Catalysed by 3-hydroxyacyl-CoA dehydrogenase: IM701_12110.
28. Acetoacetyl-CoA <=> Acetyl-CoA. 2 Acetyl-CoA <=> CoA + Acetoacetyl-CoA (R00238, EC 2.3.1.16, 2.3.1.9). Catalysed by acetyl-CoA C-acetyltransferase: IM701_05075, IM701_05700, IM701_05915, IM701_11935, IM701_12425, IM701_20360; acetyl-CoA acyltransferase: IM701_04010, IM701_12120, IM701_15485, IM701_15525, IM701_20405, IM701_20440.

[Further reactions]
- Hexadecanoic acid <=> Palmitoyl-CoA. ATP + Hexadecanoic acid + CoA <=> AMP + Palmitoyl-CoA + Diphosphate (R01280, EC 6.2.1.3). Catalysed by long-chain-fatty-acid---CoA ligase: IM701_00145.
- Acyl-carrier protein + Long-chain fatty acid <=> Long-chain acyl-[acyl-carrier protein]. ATP + Long-chain fatty acid + Acyl-carrier protein <=> AMP + Diphosphate + Long-chain acyl-[acyl-carrier protein] (R01406, EC 6.2.1.20). Catalysed by acyl-[acyl-carrier-protein]-phospholipid O-acyltransferase / long-chain-fatty-acid--[acyl-carrier-protein] ligase: IM701_16485.
- Glutaryl-CoA => Crotonoyl-CoA. Glutaryl-CoA + FAD <=> FADH2 + Crotonoyl-CoA + CO2 (R02487, EC 1.3.8.6). Catalysed by glutaryl-CoA dehydrogenase: IM701_16645.
- Primary alcohol <=> Aldehyde. Primary alcohol + NAD+ <=> Aldehyde + NADH + H+ (R00623, EC 1.1.1.1). Catalysed by S-(hydroxymethyl)glutathione dehydrogenase / alcohol dehydrogenase: IM701_03645, IM701_12085, IM701_18050.
- Aldehyde <=> Fatty acid. Aldehyde + NAD+ + H2O <=> Fatty acid + NADH + H+ (R00631, EC 1.2.1.3). Catalysed by aldehyde dehydrogenase (NAD+): IM701_05120, IM701_11195, IM701_16415.
- Oxidized rubredoxin => Reduced rubredoxin. 2 Reduced rubredoxin + NAD+ + H+ <=> 2 Oxidized rubredoxin + NADH (R02000, EC 1.18.1.3). Catalysed by 3-phenylpropionate/trans-cinnamate dioxygenase ferredoxin reductase component: IM701_00270, IM701_20840.

The pathway described above: Fatty acid degradation - Novosphingobium sp. ES2-1
KEGG pathway novo00071
Class: Metabolism > Lipid metabolism

[Modules complete in this genome]
- beta-Oxidation, acyl-CoA synthesis (M00086)
- beta-Oxidation (M00087)
